12918_2017_441_MOESM3_ESM (jcapels/boimmg): Oxidative phosphorylation
Organism: an organism or community that the file does not name
7 reactions and 16 genes.

1. Inorganic diphosphatase, EC 3.6.1.1
   H2O + Diphosphate → 2 Phosphate  (H)
   Genes: evm.model.NODE_1314_length_44102_cov_33.204391.13 or evm.model.NODE_9573_length_63558_cov_31.496885.5

2. inorganic pyrophosphatase, EC 3.6.1.1
   H2O + Diphosphate → 2 Phosphate  (mitochondrion)
   Genes: evm.model.NODE_1314_length_44102_cov_33.204391.13 or evm.model.NODE_9573_length_63558_cov_31.496885.5

3. succinate dehydrogenase (ubiquinone)
   Ubiquinone + Succinate ⇌ Fumarate + Ubiquinol  (mitochondrion)
   Genes: NSV4U001497.m.16781 and evm.model.NODE_185_length_21168_cov_40.706112.1

4. succinate dehydrogenase Complex II
   FAD + Succinate → FADH2 + Fumarate  (mitochondrion)
   Genes: NSV4U010421.m.29221

5. Cytochrome c peroxidase, mitochondrial
   2 Ferrocytochrome c + 2 H+ + Hydrogen peroxide → 2 Ferricytochrome c + 2 H2O  (mitochondrion)
   Genes: evm.model.NODE_742_length_63355_cov_26.145277.8

6. ubiquinol-cytochrome c oxidoreductase Complex III
   2 Ferricytochrome c [mitochondrion] + 2 H+ [mitochondrion] + Ubiquinol [mitochondrion] → 2 Ferrocytochrome c [mitochondrion] + 4 H+ [cytoplasm] + Ubiquinone [mitochondrion]
   Genes: (evm.model.NODE_4932_length_33462_cov_21.923407.2 or evm.model.NODE_6128_length_8972_cov_28.736067.2 or evm.model.NODE_999_length_4635_cov_25.911112.2) and evm.model.NODE_1293_length_138555_cov_23.791967.17 and evm.model.NODE_5746_length_133249_cov_26.729649.21 and (evm.model.NODE_372_length_17042_cov_30.369909.7 or evm.model.NODE_147_length_78878_cov_27.800312.16)

7. cytochrome c oxidase Complex IV
   4 Ferrocytochrome c [mitochondrion] + 8 H+ [mitochondrion] + O2 [mitochondrion] → 4 Ferricytochrome c [mitochondrion] + 4 H+ [cytoplasm] + 2 H2O [mitochondrion]
   Genes: 537cox1_mt and 537cox2_mt and 537cox3_mt

Genes: evm.model.NODE_742_length_63355_cov_26.145277.8, 537cox1_mt, 537cox2_mt, 537cox3_mt, evm.model.NODE_4932_length_33462_cov_21.923407.2, evm.model.NODE_6128_length_8972_cov_28.736067.2, evm.model.NODE_999_length_4635_cov_25.911112.2, evm.model.NODE_1293_length_138555_cov_23.791967.17, evm.model.NODE_5746_length_133249_cov_26.729649.21, evm.model.NODE_372_length_17042_cov_30.369909.7, evm.model.NODE_147_length_78878_cov_27.800312.16, evm.model.NODE_1314_length_44102_cov_33.204391.13, evm.model.NODE_9573_length_63558_cov_31.496885.5, NSV4U001497.m.16781, evm.model.NODE_185_length_21168_cov_40.706112.1, NSV4U010421.m.29221